One subsystem of Mada85 (Talon-Jost/SynCom), a genome-scale metabolic model of an organism or community that the file does not name: 4 reactions and 5 genes.

1. L-methionine methanethiol-lyase (deaminating;2-oxobutanoate-forming), EC 4.4.1.11
   H2O + L-Methionine -> NH3 + MTTL + 2-Oxobutyrate  (cytosol)
   Genes: gnl_DSMZ_unitig_0_quiver_consensus_1164938_1166224 or gnl_DSMZ_unitig_0_quiver_consensus_1932070_1930985 or gnl_DSMZ_unitig_0_quiver_consensus_2573327_2572200
   KEGG R00654; MetaNetX MNXR101474

2. Selenomethionine methanethiol-lyase (deaminating), EC 4.4.1.1, 4.2.1.15
   H2O + Selenomethionine <-> NH3 + 2-Oxobutyrate + Methaneselenol  (cytosol)
   Genes: gnl_DSMZ_unitig_0_quiver_consensus_1164938_1166224 or gnl_DSMZ_unitig_0_quiver_consensus_1931995_1930985 or gnl_DSMZ_unitig_0_quiver_consensus_2573318_2572194
   KEGG R04770; MetaNetX MNXR109104

3. L-methionine methanethiol-lyase, EC 4.4.1.11
   L-Methionine <-> MTTL + 2-Aminobut-2-enoate  (cytosol)
   Genes: gnl_DSMZ_unitig_0_quiver_consensus_1164938_1166224 or gnl_DSMZ_unitig_0_quiver_consensus_1932070_1930985 or gnl_DSMZ_unitig_0_quiver_consensus_2573327_2572200
   KEGG R08635; MetaNetX MNXR112155

4. 2-Aminobut-2-enoate aminohydrolase (spontaneous), EC 4.4.1.1, 4.2.1.15
   H2O + 2-Aminobut-2-enoate -> NH3 + 2-Oxobutyrate  (cytosol)
   Genes: gnl_DSMZ_unitig_0_quiver_consensus_1164938_1166224 or gnl_DSMZ_unitig_0_quiver_consensus_1931995_1930985 or gnl_DSMZ_unitig_0_quiver_consensus_2573318_2572194
   KEGG R08637; MetaNetX MNXR112157

Subsystem: seleno-amino acid detoxification and volatilization III